One subsystem of 1290427.3 (emmamglass/Bacterial_Pathogens_GENRE_Database), a genome-scale metabolic model of Rickettsia prowazekii str. NMRC Madrid E: 19 reactions and 1 gene.
The model file names no subsystems; reactions are grouped by the subsystem or pathway that their identifiers have in BiGG, VMH, KEGG or MetaCyc, so a group may be only a fragment of its pathway.
The model names genes by KEGG entries, such as rpr:RP490. These are probably homologs, not this organism's own genes.

1. glutathione-S-transferase, EC 2.5.1.18
   2,3-Epoxyaflatoxin B1 + GSH <-> Aflatoxin B1exo-8,9-epoxide-GSH  (cytosol)
   Genes: rpr:RP490

2. 1,1-Dichloroethylene-Epoxide:Glutathione S-(Chloroepoxyethyl)Transferase [2-(S-Glutathionyl)Acetyl-Chloride-Forming], EC 2.5.1.18
   2,2-Dichlorooxirane + GSH <-> 2-(S-Glutathionyl)acetyl chloride + Cl- + H+  (cytosol)
   Genes: rpr:RP490

3. Trichloroethene:Glutathione S-(1,2-Dichlorovinyl)Transferase, EC 2.5.1.18
   TCE + GSH <-> DCVG + H+ + Cl-  (cytosol)
   Genes: rpr:RP490

4. 2-(S-Glutathionyl)Acetyl-Chloride:Glutathione 2-(S-Glutathionyl)Acetyltransferase, EC 2.5.1.18
   GSH + 2-(S-Glutathionyl)acetyl chloride <-> 2-(S-Glutathionyl)acetyl glutathione + H+ + Cl-  (cytosol)
   Genes: rpr:RP490

5. Chloroacetyl-Chloride:Glutathione S-Chloroacetyltransferase, EC 2.5.1.18
   Chloroacetyl chloride + GSH <-> S-(2-Chloroacetyl)glutathione + H+ + Cl-  (cytosol)
   Genes: rpr:RP490

6. 1-Nitro-5-Hydroxy-6-Glutathionyl-5,6-Dihydronaphthalene Glutathione-Lyase (Epoxide-Forming), EC 2.5.1.18
   1-Nitronaphthalene-5,6-oxide + GSH <-> 1-Nitro-5-hydroxy-6-glutathionyl-5,6-dihydronaphthalene  (cytosol)
   Genes: rpr:RP490

7. 1-Nitro-7-Hydroxy-8-Glutathionyl-7,8-Dihydronaphthalene Glutathione-Lyase (Epoxide-Forming), EC 2.5.1.18
   1-Nitronaphthalene-7,8-oxide + GSH <-> 1-Nitro-7-hydroxy-8-glutathionyl-7,8-dihydronaphthalene  (cytosol)
   Genes: rpr:RP490

8. 2,3-Dihydro-2-S-Glutathionyl-3-Hydroxy Bromobenzene Glutathione-Lyase (Epoxide-Forming), EC 2.5.1.18
   Bromobenzene-2,3-oxide + GSH <-> 2,3-Dihydro-2-S-glutathionyl-3-hydroxy bromobenzene  (cytosol)
   Genes: rpr:RP490

9. 7,8-dihydro-7-hydroxy-8-S-glutathionyl-benzo[a]pyrene hydrolase, EC 2.5.1.18
   Benzo[a]pyrene-cis-7,8-dihydrodiol + GSH <-> 7,8-Dihydro-7-hydroxy-8-S-glutathionyl-benzo[a]pyrene + H2O  (cytosol)
   Genes: rpr:RP490

10. (1S)-Hydroxy-(2S)-Glutathionyl-1,2-Dihydronaphthalene Glutathione-Lyase (Epoxide-Forming), EC 2.5.1.18
   (1S,2R)-Naphthalene epoxide + GSH <-> (1S)-Hydroxy-(2S)-glutathionyl-1,2-dihydronaphthalene  (cytosol)
   Genes: rpr:RP490

11. S-(2,2-Dichloro-1-Hydroxy)Ethyl-Glutathione 2,2-Dichloroacetaldehyde-Lyase (Glutathione-Forming), EC 2.5.1.18
   2,2-Dichloroacetaldehyde + GSH <-> S-(2,2-Dichloro-1-hydroxy)ethyl glutathione  (cytosol)
   Genes: rpr:RP490

12. 4,5-Dihydro-4-Hydroxy-5-S-Glutathionyl-Benzo[A]Pyrene Glutathione-Lyase (Epoxide-Forming), EC 2.5.1.18
   Benzo[a]pyrene-4,5-oxide + GSH <-> 4,5-Dihydro-4-hydroxy-5-S-glutathionyl-benzo[a]pyrene  (cytosol)
   Genes: rpr:RP490

13. 2-Bromoacetaldehyde:Glutathione S-(Formylmethyl)Transferase, EC 2.5.1.18
   2-Bromoacetaldehyde + GSH <-> HBr + S-(Formylmethyl)glutathione + H+  (cytosol)
   Genes: rpr:RP490

14. 1,2-Dibromoethane:Glutathione Ethylenetransferase, EC 2.5.1.18
   1,2-Dibromoethane + GSH <-> Glutathione episulfonium ion + H+ + 2 HBr  (cytosol)
   Genes: rpr:RP490

15. (1R)-Glutathionyl-(2R)-Hydroxy-1,2-Dihydronaphthalene Glutathione-Lyase (Epoxide-Forming), EC 2.5.1.18
   GSH + (1S,2R)-Naphthalene epoxide <-> (1R)-Glutathionyl-(2R)-hydroxy-1,2-dihydronaphthalene  (cytosol)
   Genes: rpr:RP490

16. 3,4-Dihydro-3-Hydroxy-4-S-Glutathionyl Bromobenzene Glutathione-Lyase (Epoxide-Forming), EC 2.5.1.18
   Bromobenzene-3,4-oxide + GSH <-> 3,4-Dihydro-3-hydroxy-4-S-glutathionyl bromobenzene  (cytosol)
   Genes: rpr:RP490

17. 1-Nitro-5-Glutathionyl-6-Hydroxy-5,6-Dihydronaphthalene Glutathione-Lyase (Epoxide-Forming), EC 2.5.1.18
   GSH + 1-Nitronaphthalene-5,6-oxide <-> 1-Nitro-5-glutathionyl-6-hydroxy-5,6-dihydronaphthalene  (cytosol)
   Genes: rpr:RP490

18. (1R)-Hydroxy-(2R)-Glutathionyl-1,2-Dihydronaphthalene Glutathione-Lyase (Epoxide-Forming), EC 2.5.1.18
   (1R,2S)-Naphthalene epoxide + GSH <-> (1R)-Hydroxy-(2R)-glutathionyl-1,2-dihydronaphthalene  (cytosol)
   Genes: rpr:RP490

19. 1-Nitro-7-Glutathionyl-8-Hydroxy-7,8-Dihydronaphthalene Glutathione-Lyase (Epoxide-Forming), EC 2.5.1.18
   GSH + 1-Nitronaphthalene-7,8-oxide <-> 1-Nitro-7-glutathionyl-8-hydroxy-7,8-dihydronaphthalene  (cytosol)
   Genes: rpr:RP490

Subsystem: Metabolism of xenobiotics by cytochrome P450